1465490.0 (lanl/friendlyNets): Reactions with no subsystem (part 1 of 2)
Organism: Parafilimonas terrae
305 reactions and 343 genes.

1. FACOAL160(ISO) (rxn05250_c0), EC 6.2.1.3
   fa6 + ATP + CoA → AMP + fa6coa + PPi  (cytosol)
   Genes: MBE7196963.1 or MBE7200634.1 or MBE7201150.1 or MBE7198687.1 or MBE7201605.1 or MBE7202325.1 or MBE7203696.1 or MBE7198250.1 or MBE7199250.1 or MBE7200938.1 or MBE7204727.1 or MBE7201855.1 or MBE7204674.1 or MBE7200205.1 or MBE7203619.1

2. isohexadecanoyl-1-acylglycerol-3-phosphate O-acyltransferase (rxn10219_c0), EC 2.3.1.51
   1-isohexadecanoyl-sn-glycerol 3-phosphate + fa6coa → CoA + H+ + 1,2-diisohexadecanoyl-sn-glycerol 3-phosphate  (cytosol)
   Genes: MBE7204389.1

3. [Acyl-carrier-protein] acetyltransferase (rxn05457_c0)
   Myristoyl-ACP + CoA ⇌ Myristoyl-CoA + ACP  (cytosol)
   Genes: MBE7201807.1 or MBE7197682.1 or MBE7197829.1

4. myristoyl-CoA hydrolase (rxn08441_c0), EC 3.1.2.2
   H2O + Myristoyl-CoA → CoA + H+ + Myristic acid  (cytosol)
   Genes: MBE7199480.1 or MBE7204636.1

5. Lysophospholipase L2 (2-acylglycerophosphoethanolamine, n-C14:0) (rxn08839_c0), EC 3.1.1.5
   2-Acyl-sn-glycero-3-phosphoethanolamine tetradecanoyl + H2O ⇌ Myristic acid + H+ + Glycerophosphoethanolamine  (cytosol)
   Genes: MBE7200611.1 or MBE7199558.1

6. Lysophospholipase L1 (2-acylglycerophosphoethanolamine, n-C16:1) (periplasm) (rxn08807_c0), EC 3.1.1.5
   1-Acyl-sn-glycero-3-phosphoethanolamine hexadec-9-enoyl + H2O ⇌ Glycerophosphoethanolamine + hexadecenoate + H+  (cytosol)
   Genes: MBE7200611.1 or MBE7199558.1

7. Lysophospholipase L2 (2-acylglycerophosphoethanolamine, n-C12:0) (rxn08838_c0), EC 3.1.1.5
   2-Acyl-sn-glycero-3-phosphoethanolamine dodecanoyl + H2O ⇌ H+ + Glycerophosphoethanolamine + ddca  (cytosol)
   Genes: MBE7200611.1 or MBE7199558.1

8. Lysophospholipase L1 (2-acylglycerophosphoethanolamine, n-C18:1) (periplasm) (rxn08809_c0), EC 3.1.1.5
   L-2-Lysophosphatidylethanolamine + H2O ⇌ H+ + Glycerophosphoethanolamine + octadecenoate  (cytosol)
   Genes: MBE7200611.1 or MBE7199558.1

9. Lysophospholipase L2 (2-acylglycerophosphoethanolamine, n-C16:0) (rxn08841_c0), EC 3.1.1.5
   2-Acyl-sn-glycero-3-phosphoethanolamine (n-C16:0) + H2O ⇌ Palmitate + H+ + Glycerophosphoethanolamine  (cytosol)
   Genes: MBE7200611.1 or MBE7199558.1

10. Lysophospholipase L1 (2-acylglycerophosphotidate, n-C16:0) (periplasm) (rxn08799_c0), EC 3.1.1.5
   1-hexadecanoyl-sn-glycerol 3-phosphate + H2O ⇌ 2 H+ + Glycerol-3-phosphate + Palmitate  (cytosol)
   Genes: MBE7200611.1 or MBE7199558.1

11. isopentadecanoyl-CDPdiacylglycerol:sn-glycerol-3-phosphate 3-phosphatidyltransferase (rxn10262_c0), EC 2.7.8.5
   Glycerol-3-phosphate + CDP-1,2-diisopentadecanoylglycerol ⇌ CMP + Diisopentadecanoylphosphatidylglycerophosphate  (cytosol)
   Genes: MBE7204039.1 or MBE7201896.1 or MBE7196493.1 or MBE7199898.1

12. Lysophospholipase L2 (2-acylglycerophosphotidate, n-C12:0) (rxn08817_c0), EC 3.1.1.5
   2-dodecanoyl-sn-glycerol 3-phosphate + H2O ⇌ ddca + 2 H+ + Glycerol-3-phosphate  (cytosol)
   Genes: MBE7200611.1 or MBE7199558.1

13. Lysophospholipase L1 (2-acylglycerophosphotidate, n-C12:0) (periplasm) (rxn08796_c0), EC 3.1.1.5
   1-dodecanoyl-sn-glycerol 3-phosphate + H2O ⇌ H+ + Glycerol-3-phosphate + ddca  (cytosol)
   Genes: MBE7200611.1 or MBE7199558.1

14. Lysophospholipase L2 (2-acylglycerophosphotidate, n-C18:1) (rxn08823_c0), EC 3.1.1.5
   2-octadec-11-enoyl-sn-glycerol 3-phosphate + H2O ⇌ 2 H+ + Glycerol-3-phosphate + octadecenoate  (cytosol)
   Genes: MBE7200611.1 or MBE7199558.1

15. Lysophospholipase L1 (2-acylglycerophosphotidate, n-C18:1) (periplasm) (rxn08802_c0), EC 3.1.1.5
   1-octadec-11-enoyl-sn-glycerol 3-phosphate + H2O ⇌ 2 H+ + Glycerol-3-phosphate + octadecenoate  (cytosol)
   Genes: MBE7200611.1 or MBE7199558.1

16. anteisopentadecanoyl-CDPdiacylglycerol:sn-glycerol-3-phosphate 3-phosphatidyltransferase (rxn10263_c0), EC 2.7.8.5
   CDP-1,2-dianteisopentadecanoylglycerol + Glycerol-3-phosphate ⇌ Dianteisopentadecanoylphosphatidylglycerophosphate + CMP  (cytosol)
   Genes: MBE7204039.1 or MBE7201896.1 or MBE7196493.1 or MBE7199898.1

17. Phosphatidylglycerol synthase (n-C16:0) (rxn09111_c0), EC 2.7.8.5
   CDP-1,2-dihexadecanoylglycerol + Glycerol-3-phosphate ⇌ Phosphatidylglycerophosphate dihexadecanoyl + CMP  (cytosol)
   Genes: MBE7204039.1 or MBE7201896.1 or MBE7196493.1 or MBE7199898.1

18. Phosphatidylglycerol synthase (n-C18:1) (rxn09114_c0), EC 2.7.8.5
   Glycerol-3-phosphate + CDP-1,2-dioctadec-11-enoylglycerol ⇌ Phosphatidylglycerophosphate dioctadec-11-enoyl + CMP  (cytosol)
   Genes: MBE7204039.1 or MBE7201896.1 or MBE7196493.1 or MBE7199898.1

19. Lysophospholipase L2 (2-acylglycerophosphotidate, n-C18:0) (rxn08822_c0), EC 3.1.1.5
   2-octadecanoyl-sn-glycerol 3-phosphate + H2O ⇌ 2 H+ + Glycerol-3-phosphate + ocdca  (cytosol)
   Genes: MBE7200611.1 or MBE7199558.1

20. Lysophospholipase L1 (2-acylglycerophosphotidate, n-C18:0) (periplasm) (rxn08801_c0), EC 3.1.1.5
   H2O + 1-octadecanoyl-sn-glycerol 3-phosphate ⇌ H+ + Glycerol-3-phosphate + ocdca  (cytosol)
   Genes: MBE7200611.1 or MBE7199558.1

21. isohexadecanoyl-CDPdiacylglycerol:sn-glycerol-3-phosphate 3-phosphatidyltransferase (rxn10264_c0), EC 2.7.8.5
   CDP-1,2-diisohexadecanoylglycerol + Glycerol-3-phosphate ⇌ Diisohexadecanoylphosphatidylglycerophosphate + CMP  (cytosol)
   Genes: MBE7204039.1 or MBE7201896.1 or MBE7196493.1 or MBE7199898.1

22. Lysophospholipase L2 (2-acylglycerophosphotidate, n-C16:1) (rxn08821_c0), EC 3.1.1.5
   2-hexadec-9-enoyl-sn-glycerol 3-phosphate + H2O ⇌ 2 H+ + Glycerol-3-phosphate + hexadecenoate  (cytosol)
   Genes: MBE7200611.1 or MBE7199558.1

23. glycerol-3-phosphate acyltransferase (C12:0) (rxn08546_c0), EC 2.3.1.15
   Glycerol-3-phosphate + Dodecanoyl-ACP → ACP + 1-dodecanoyl-sn-glycerol 3-phosphate  (cytosol)
   Genes: MBE7197811.1 or MBE7197831.1 or MBE7203692.1

24. stearyl-ACP:[acyl-carrier-protein] transferase (rxn05459_c0), EC 2.3.1.3
   Octodecanoyl-ACP + CoA + H+ ⇌ strcoa + ACP  (cytosol)
   Genes: MBE7201807.1 or MBE7197682.1 or MBE7197829.1

25. stearoyl-1-acylglycerol-3-phosphate O-acyltransferase (rxn10213_c0), EC 2.3.1.51
   1-octadecanoyl-sn-glycerol 3-phosphate + H+ + strcoa → 1,2-dioctadecanoyl-sn-glycerol 3-phosphate + CoA  (cytosol)
   Genes: MBE7204389.1

26. CDP-diacylglycerol synthetase (n-C18:0) (rxn08311_c0), EC 2.7.7.41
   CTP + 1,2-dioctadecanoyl-sn-glycerol 3-phosphate → PPi + H+ + CDP-1,2-dioctadecanoylglycerol  (cytosol)

27. Phosphatidylglycerol synthase (n-C18:0) (rxn09113_c0), EC 2.7.8.5
   CDP-1,2-dioctadecanoylglycerol + Glycerol-3-phosphate ⇌ Phosphatidylglycerophosphate dioctadecanoyl + CMP  (cytosol)
   Genes: MBE7204039.1 or MBE7201896.1 or MBE7196493.1 or MBE7199898.1

28. phosphatidylglycerol phosphate phosphatase (n-C18:0) (rxn09106_c0), EC 3.1.3.27
   H2O + Phosphatidylglycerophosphate dioctadecanoyl → Phosphate + H+ + Phosphatidylglycerol dioctadecanoyl  (cytosol)

29. biomass (bio1)
   0.00280616 Siroheme + 0.0250106 core oligosaccharide lipid A + 0.00280616 Ca2+ + 0.0311453 Stearoylcardiolipin (B. subtilis) + 0.00280616 Calomide + 0.00280616 Tetrahydrofolate + 0.00280616 Ubiquinone-8 + 0.00280616 Heme + 0.00280616 Fe2+ + 0.0250106 Peptidoglycan polymer (n subunits) + 0.00280616 Menaquinone 8 + 0.00280616 Riboflavin + 0.00280616 NAD + 40.1102 ATP + 0.219088 L-Glutamate + 0.0908319 UTP + 0.00280616 FMN + 0.00280616 Spermidine + 0.00280616 CoA + 0.0311453 phosphatidylethanolamine dioctadecanoyl + 0.0311453 Phosphatidylglycerol dioctadecanoyl + 0.00280616 Sulfate + 0.427934 L-Alanine + DNA replication + 0.00280616 Mn2+ + 0.00280616 Zn2+ + 0.211073 L-Threonine + 0.00280616 10-Formyltetrahydrofolate + 0.00280616 Pyridoxal phosphate + 0.00280616 BIOT + 0.00280616 ACP + 0.246697 L-Arginine + 0.00280616 S-Adenosyl-L-methionine + 0.0157642 TTP + Protein biosynthesis + 0.135407 GTP + 0.375389 L-Leucine + 0.00280616 GSH + 0.00280616 Co2+ + 0.00280616 Cu2+ + 0.200831 L-Aspartate + 0.184355 L-Proline + 0.0841036 CTP + 0.00280616 2-Demethylmenaquinone 8 + 0.241799 L-Isoleucine + 0.219088 L-Glutamine + 0.00280616 NADP + 0.00280616 5-Methyltetrahydrofolate + 0.50987 Glycine + 0.154519 L-Phenylalanine + RNA transcription + 0.00280616 Putrescine + 0.0162769 dCTP + 0.200831 L-Asparagine + 0.127801 L-Methionine + 0.00280616 UDP-N-acetylglucosamine + 0.0157642 dATP + 0.00280616 Cl- + 0.352233 L-Valine + 0.0250106 Bactoprenyl diphosphate + 0.120677 L-Tyrosine + 0.0472019 L-Tryptophan + 0.0162769 dGTP + 0.00280616 fe3 + 0.0761465 L-Cysteine + 0.00280616 TPP + 0.0792636 L-Histidine + 35.5403 H2O + 0.00280616 FAD + 0.179456 L-Serine + 0.00280616 K+ + 0.285438 L-Lysine + 0.00280616 Mg → Biomass + 0.00280616 Cobinamide + 0.00280616 apo-ACP + 40 ADP + 40 H+ + 0.4846 PPi + 39.9972 Phosphate + 0.00280616 Dimethylbenzimidazole + 0.0250106 Peptidoglycan polymer (n-1 subunits)  (cytosol)

30. Peptidoglycan subunit synthesis (rxn10199_c0)
   Undecaprenyl-diphospho-N-acetylmuramoyl--N-acetylglucosamine-L-ala-D-glu-meso-2-6-diaminopimeloyl-D-ala-D-ala + Peptidoglycan polymer (n-1 subunits) ⇌ Bactoprenyl diphosphate + Peptidoglycan polymer (n subunits)  (cytosol)
   Genes: MBE7202749.1 or MBE7198984.1 or MBE7197371.1 or MBE7203385.1 or MBE7198505.1 or MBE7199946.1 or MBE7200953.1 or MBE7199980.1 or MBE7202416.1 or MBE7200162.1

31. stearoyl-cardiolipin synthase (rxn10336_c0)
   2 Phosphatidylglycerol dioctadecanoyl → Glycerol + Stearoylcardiolipin (B. subtilis)  (cytosol)

32. CDP-Diacylglycerol pyrophostatase (n-C18:0) (rxn08204_c0), EC 3.6.1.26
   H2O + CDP-1,2-dioctadecanoylglycerol → CMP + H+ + 1,2-dioctadecanoyl-sn-glycerol 3-phosphate  (cytosol)
   Genes: MBE7203875.1 or MBE7197344.1

33. Phosphatidylserine syntase (n-C18:0) (rxn09210_c0), EC 2.7.8.8
   L-Serine + CDP-1,2-dioctadecanoylglycerol → CMP + 2 H+ + phosphatidylserine dioctadecanoyl  (cytosol)

34. Phosphatidylserine decarboxylase (n-C18:0) (rxn09202_c0), EC 4.1.1.65
   phosphatidylserine dioctadecanoyl + 2 H+ → CO2 + phosphatidylethanolamine dioctadecanoyl  (cytosol)
   Genes: MBE7196398.1 or MBE7197328.1 or MBE7200715.1 or MBE7197804.1 or MBE7197570.1

35. acyl-[acyl-carrier-protein] synthetase  (n-C16:1) (rxn08017_c0), EC 6.2.1.20
   ATP + ACP + hexadecenoate → Hexadecenoyl-ACP + PPi + AMP + 2 H+  (cytosol)
   Genes: MBE7197811.1 or MBE7197831.1 or MBE7203692.1 or MBE7203686.1 or MBE7204258.1 or MBE7203045.1 or MBE7203686.1 or MBE7204258.1 or MBE7203045.1

36. 1-hexadec-7-enoyl-sn-glycerol 3-phosphate O-acyltransferase (n-C16:1) (rxn08087_c0), EC 2.3.1.51
   1-hexadec-9-enoyl-sn-glycerol 3-phosphate + H+ + Hexadecenoyl-ACP → ACP + 1,2-dihexadec-9-enoyl-sn-glycerol 3-phosphate  (cytosol)
   Genes: MBE7204389.1

37. palmitate-[acyl-carrier-protein] ligase (rxn08016_c0), EC 6.2.1.20
   ATP + Palmitate + ACP → Palmitoyl-ACP + PPi + AMP + 2 H+  (cytosol)
   Genes: MBE7203686.1 or MBE7204258.1 or MBE7203045.1 or MBE7203686.1 or MBE7204258.1 or MBE7203045.1

38. 1-hexadecanoyl-sn-glycerol 3-phosphate O-acyltransferase (n-C16:0) (rxn08086_c0), EC 2.3.1.51
   H+ + Palmitoyl-ACP + 1-hexadecanoyl-sn-glycerol 3-phosphate → ACP + 1,2-dihexadecanoyl-sn-glycerol 3-phosphate  (cytosol)
   Genes: MBE7204389.1

39. acyl-[acyl-carrier-protein] synthetase  (n-C8:0) (rxn08022_c0), EC 6.2.1.20, 6.2.1.47
   octanoate + ATP + ACP → Octanoyl-ACP + PPi + AMP + H+  (cytosol)
   Genes: MBE7203686.1 or MBE7204258.1 or MBE7203045.1 or MBE7203686.1 or MBE7204258.1 or MBE7203045.1

40. laurate-[acyl-carrier-protein] ligase (rxn08020_c0), EC 6.2.1.20
   ATP + ddca + ACP → PPi + AMP + H+ + Dodecanoyl-ACP  (cytosol)
   Genes: MBE7203686.1 or MBE7204258.1 or MBE7203045.1 or MBE7203686.1 or MBE7204258.1 or MBE7203045.1 or MBE7197811.1 or MBE7197831.1 or MBE7203692.1

41. 1-tetradecanoyl-sn-glycerol 3-phosphate O-acyltransferase (n-C12:0) (rxn08083_c0), EC 2.3.1.51
   H+ + Dodecanoyl-ACP + 1-dodecanoyl-sn-glycerol 3-phosphate → 1,2-didodecanoyl-sn-glycerol 3-phosphate + ACP  (cytosol)
   Genes: MBE7204389.1

42. acyl-[acyl-carrier-protein] synthetase  (n-C14:1) (rxn08015_c0), EC 6.2.1.20
   ATP + ACP + tetradecenoate → PPi + AMP + 2 H+ + Tetradecenoyl-ACP  (cytosol)
   Genes: MBE7197811.1 or MBE7197831.1 or MBE7203692.1

43. 1-tetradec-7-enoyl-sn-glycerol 3-phosphate O-acyltransferase (n-C14:1) (rxn08085_c0), EC 2.3.1.51
   Tetradecenoyl-ACP + H+ + 1-tetradec-7-enoyl-sn-glycerol 3-phosphate → ACP + 1,2-ditetradec-7-enoyl-sn-glycerol 3-phosphate  (cytosol)
   Genes: MBE7204389.1

44. glycerol-3-phosphate acyltransferase (C14:1) (rxn08548_c0), EC 2.3.1.15
   2 H+ + Glycerol-3-phosphate + Tetradecenoyl-ACP → ACP + 1-tetradec-7-enoyl-sn-glycerol 3-phosphate  (cytosol)
   Genes: MBE7197811.1 or MBE7197831.1 or MBE7203692.1

45. Lysophospholipase L1 (2-acylglycerophosphotidate, n-C14:1) (periplasm) (rxn08798_c0), EC 3.1.1.5
   1-tetradec-7-enoyl-sn-glycerol 3-phosphate + H2O → 2 H+ + Glycerol-3-phosphate + tetradecenoate  (cytosol)
   Genes: MBE7200611.1 or MBE7199558.1

46. Lysophospholipase L2 (2-acylglycerophosphotidate, n-C16:0) (rxn08820_c0), EC 3.1.1.5
   2-hexadecanoyl-sn-glycerol 3-phosphate + H2O ⇌ 2 H+ + Glycerol-3-phosphate + Palmitate  (cytosol)
   Genes: MBE7200611.1 or MBE7199558.1

47. Phosphatidylglycerol synthase (n-C14:1) (rxn09110_c0), EC 2.7.8.5
   Glycerol-3-phosphate + CDP-1,2-ditetradec-7-enoylglycerol ⇌ Phosphatidylglycerophosphate ditetradec-7-enoyl + CMP  (cytosol)
   Genes: MBE7204039.1 or MBE7201896.1 or MBE7196493.1 or MBE7199898.1

48. Lysophospholipase L2 (2-acylglycerophosphotidate, n-C14:0) (rxn08818_c0), EC 3.1.1.5
   2-tetradecanoyl-sn-glycerol 3-phosphate + H2O ⇌ 2 H+ + Glycerol-3-phosphate + Myristic acid  (cytosol)
   Genes: MBE7200611.1 or MBE7199558.1

49. Glycerophosphodiester phosphodiesterase (Glycerophosphoserine) (rxn08668_c0), EC 3.1.4.46
   Glycerophosphoserine + H2O ⇌ L-Serine + H+ + Glycerol-3-phosphate  (cytosol)
   Genes: MBE7203019.1 or MBE7204607.1 or MBE7204584.1

50. anteisoheptadecanoyl-CDPdiacylglycerol:sn-glycerol-3-phosphate 3-phosphatidyltransferase (rxn10260_c0), EC 2.7.8.5
   CDP-1,2-dianteisoheptadecanoylglycerol + Glycerol-3-phosphate ⇌ Dianteisoheptadecanoylphosphatidylglycerophosphate + CMP  (cytosol)
   Genes: MBE7204039.1 or MBE7201896.1 or MBE7196493.1 or MBE7199898.1

51. Phosphatidylglycerol synthase (n-C14:0) (rxn09109_c0), EC 2.7.8.5
   Glycerol-3-phosphate + CDP-1,2-ditetradecanoylglycerol ⇌ Phosphatidylglycerophosphate ditetradecanoyl + CMP  (cytosol)
   Genes: MBE7204039.1 or MBE7201896.1 or MBE7196493.1 or MBE7199898.1

52. isoheptadecanoyl-CDPdiacylglycerol:sn-glycerol-3-phosphate 3-phosphatidyltransferase (rxn10259_c0), EC 2.7.8.5
   CDP-1,2-diisoheptadecanoylglycerol + Glycerol-3-phosphate ⇌ Diisoheptadecanoylphosphatidylglycerophosphate + CMP  (cytosol)
   Genes: MBE7204039.1 or MBE7201896.1 or MBE7196493.1 or MBE7199898.1

53. glycerol-3-phosphate acyltransferase (C16:0) (rxn08549_c0), EC 2.3.1.15
   2 H+ + Glycerol-3-phosphate + Palmitoyl-ACP → ACP + 1-hexadecanoyl-sn-glycerol 3-phosphate  (cytosol)
   Genes: MBE7197811.1 or MBE7197831.1 or MBE7203692.1

54. palmitoyl-1-acylglycerol-3-phosphate O-acyltransferase (rxn10211_c0), EC 2.3.1.51
   Palmitoyl-CoA + 1-hexadecanoyl-sn-glycerol 3-phosphate → CoA + 1,2-dihexadecanoyl-sn-glycerol 3-phosphate  (cytosol)
   Genes: MBE7204389.1

55. Lysophospholipase L1 (2-acylglycerophosphotidate, n-C16:1) (periplasm) (rxn08800_c0), EC 3.1.1.5
   H2O + 1-hexadec-9-enoyl-sn-glycerol 3-phosphate ⇌ 2 H+ + Glycerol-3-phosphate + hexadecenoate  (cytosol)
   Genes: MBE7200611.1 or MBE7199558.1

56. isotetradecanoyl-CDPdiacylglycerol:sn-glycerol-3-phosphate 3-phosphatidyltransferase (rxn10261_c0), EC 2.7.8.5
   CDP-1,2-diisotetradecanoylglycerol + Glycerol-3-phosphate ⇌ Diisotetradecanoylphosphatidylglycerophosphate + CMP  (cytosol)
   Genes: MBE7204039.1 or MBE7201896.1 or MBE7196493.1 or MBE7199898.1

57. Lysophospholipase L1 (2-acylglycerophosphotidate, n-C14:0) (periplasm) (rxn08797_c0), EC 3.1.1.5
   H2O + 1-tetradecanoyl-sn-glycerol 3-phosphate ⇌ H+ + Glycerol-3-phosphate + Myristic acid  (cytosol)
   Genes: MBE7200611.1 or MBE7199558.1

58. Phosphatidylglycerol synthase (n-C12:0) (rxn09108_c0), EC 2.7.8.5
   Glycerol-3-phosphate + CDP-1,2-didodecanoylglycerol ⇌ Phosphatidylglycerophosphate didodecanoyl + CMP  (cytosol)
   Genes: MBE7204039.1 or MBE7201896.1 or MBE7196493.1 or MBE7199898.1

59. Phosphatidylglycerol synthase (n-C16:1) (rxn09112_c0), EC 2.7.8.5
   Glycerol-3-phosphate + CDP-1,2-dihexadec-9-enoylglycerol ⇌ Phosphatidylglycerophosphate dihexadec-9-enoyl + CMP  (cytosol)
   Genes: MBE7204039.1 or MBE7201896.1 or MBE7196493.1 or MBE7199898.1

60. Lysophospholipase L1 (2-acylglycerophosphoethanolamine, n-C14:0) (periplasm) (rxn08804_c0), EC 3.1.1.5
   1-Acyl-sn-glycero-3-phosphoethanolamine tetradecanoyl + H2O ⇌ H+ + Glycerophosphoethanolamine + Myristic acid  (cytosol)
   Genes: MBE7200611.1 or MBE7199558.1

61. Lysophospholipase L2 (2-acylglycerophosphoethanolamine, n-C18:1) (rxn08844_c0), EC 3.1.1.5
   2-Acyl-sn-glycero-3-phosphoethanolamine octadec-11-enoyl + H2O ⇌ H+ + Glycerophosphoethanolamine + octadecenoate  (cytosol)
   Genes: MBE7200611.1 or MBE7199558.1

62. Lysophospholipase L2 (2-acylglycerophosphoethanolamine, n-C18:0) (rxn08843_c0), EC 3.1.1.5
   H2O + 2-Acyl-sn-glycero-3-phosphoethanolamine (n-C18:0) ⇌ H+ + Glycerophosphoethanolamine + ocdca  (cytosol)
   Genes: MBE7200611.1 or MBE7199558.1

63. Lysophospholipase L1 (2-acylglycerophosphoethanolamine, n-C12:0) (periplasm) (rxn08803_c0), EC 3.1.1.5
   1-Acyl-sn-glycero-3-phosphoethanolamine dodecanoyl + H2O ⇌ H+ + Glycerophosphoethanolamine + ddca  (cytosol)
   Genes: MBE7200611.1 or MBE7199558.1

64. Lysophospholipase L1 (2-acylglycerophosphoethanolamine, n-C16:0) (periplasm) (rxn08806_c0), EC 3.1.1.5
   1-Acyl-sn-glycero-3-phosphoethanolamine hexadecanoyl + H2O ⇌ H+ + Palmitate + Glycerophosphoethanolamine  (cytosol)
   Genes: MBE7200611.1 or MBE7199558.1

65. 2-acyl-glycerophospho-glycerol acyltransferase (n-C16:0) (rxn07963_c0), EC 2.3.1.40
   2-Acyl-sn-glycero-3-phosphoglycerol hexadecanoyl + ATP + Palmitate → Phosphatidylglycerol dihexadecanoyl + PPi + AMP + H+  (cytosol)
   Genes: MBE7203686.1 or MBE7204258.1 or MBE7203045.1 or MBE7203686.1 or MBE7204258.1 or MBE7203045.1

66. 2-acyl-glycerophospho-ethanolamine acyltransferase (n-C16:0) (rxn07949_c0), EC 2.3.1.40
   ATP + Palmitate + 2-Acyl-sn-glycero-3-phosphoethanolamine (n-C16:0) → phosphatidylethanolamine dihexadecanoyl + PPi + AMP + H+  (cytosol)
   Genes: MBE7203686.1 or MBE7204258.1 or MBE7203045.1 or MBE7203686.1 or MBE7204258.1 or MBE7203045.1

67. Lysophospholipase L1 (2-acylglycerophosphoglycerol, n-C16:0) (periplasm) (rxn08813_c0), EC 3.1.1.5
   1-Acyl-sn-glycero-3-phosphoglycerol hexadecanoyl + H2O ⇌ H+ + Palmitate + Glycerophosphoglycerol  (cytosol)
   Genes: MBE7200611.1 or MBE7199558.1

68. Lysophospholipase L2 (2-acylglycerophosphoglycerol, n-C16:0) (rxn08848_c0), EC 3.1.1.5
   H2O + 2-Acyl-sn-glycero-3-phosphoglycerol hexadecanoyl ⇌ H+ + Palmitate + Glycerophosphoglycerol  (cytosol)
   Genes: MBE7200611.1 or MBE7199558.1

69. Glycerophosphodiester phosphodiesterase (Glycerophosphoglycerol) (rxn08669_c0), EC 3.1.4.46
   Glycerophosphoglycerol + H2O → Glycerol + H+ + Glycerol-3-phosphate  (cytosol)
   Genes: MBE7203019.1 or MBE7204607.1 or MBE7204584.1

70. Lysophospholipase L1 (2-acylglycerophosphoglycerol, n-C16:1) (periplasm) (rxn08814_c0), EC 3.1.1.5
   1-Acyl-sn-glycero-3-phosphoglycerol hexadec-9-enoyl + H2O ⇌ H+ + Glycerophosphoglycerol + hexadecenoate  (cytosol)
   Genes: MBE7200611.1 or MBE7199558.1

71. Lysophospholipase L2 (2-acylglycerophosphoglycerol, n-C12:0) (rxn08845_c0), EC 3.1.1.5
   2-Acyl-sn-glycero-3-phosphoglycerol dodecanoyl + H2O ⇌ H+ + ddca + Glycerophosphoglycerol  (cytosol)
   Genes: MBE7200611.1 or MBE7199558.1

72. Lysophospholipase L1 (2-acylglycerophosphoglycerol, n-C12:0) (periplasm) (rxn08810_c0), EC 3.1.1.5
   1-Acyl-sn-glycero-3-phosphoglycerol dodecanoyl + H2O ⇌ H+ + ddca + Glycerophosphoglycerol  (cytosol)
   Genes: MBE7200611.1 or MBE7199558.1

73. Lysophospholipase L1 (2-acylglycerophosphoglycerol, n-C18:0) (periplasm) (rxn08815_c0), EC 3.1.1.5
   1-Acyl-sn-glycero-3-phosphoglycerol octadecanoyl + H2O ⇌ H+ + ocdca + Glycerophosphoglycerol  (cytosol)
   Genes: MBE7200611.1 or MBE7199558.1

74. 2-acyl-glycerophospho-ethanolamine acyltransferase (n-C18:0) (rxn07951_c0), EC 2.3.1.40
   ocdca + 2-Acyl-sn-glycero-3-phosphoethanolamine (n-C18:0) + ATP → phosphatidylethanolamine dioctadecanoyl + PPi + AMP + H+  (cytosol)
   Genes: MBE7203686.1 or MBE7204258.1 or MBE7203045.1 or MBE7203686.1 or MBE7204258.1 or MBE7203045.1

75. 2-acyl-glycerophospho-glycerol acyltransferase (n-C18:0) (rxn07965_c0), EC 2.3.1.40
   2-Acyl-sn-glycero-3-phosphoglycerol octadecanoyl + ATP + ocdca → Phosphatidylglycerol dioctadecanoyl + PPi + AMP + H+  (cytosol)
   Genes: MBE7203686.1 or MBE7204258.1 or MBE7203045.1 or MBE7203686.1 or MBE7204258.1 or MBE7203045.1

76. Lysophospholipase L2 (2-acylglycerophosphoglycerol, n-C18:0) (rxn08850_c0), EC 3.1.1.5
   H2O + 2-Acyl-sn-glycero-3-phosphoglycerol octadecanoyl ⇌ H+ + ocdca + Glycerophosphoglycerol  (cytosol)
   Genes: MBE7200611.1 or MBE7199558.1

77. Lysophospholipase L1 (2-acylglycerophosphoglycerol, n-C14:1) (periplasm) (rxn08812_c0), EC 3.1.1.5
   1-Acyl-sn-glycero-3-phosphoglycerol tetradec-7-enoyl + H2O ⇌ H+ + Glycerophosphoglycerol + tetradecenoate  (cytosol)
   Genes: MBE7200611.1 or MBE7199558.1

78. Lysophospholipase L2 (2-acylglycerophosphoglycerol, n-C14:0) (rxn08846_c0), EC 3.1.1.5
   2-Acyl-sn-glycero-3-phosphoglycerol tetradecanoyl + H2O ⇌ H+ + Glycerophosphoglycerol + Myristic acid  (cytosol)
   Genes: MBE7200611.1 or MBE7199558.1

79. Lysophospholipase L2 (2-acylglycerophosphoglycerol, n-C18:1) (rxn08851_c0), EC 3.1.1.5
   H2O + 2-Acyl-sn-glycero-3-phosphoglycerol octadec-11-enoyl ⇌ H+ + Glycerophosphoglycerol + octadecenoate  (cytosol)
   Genes: MBE7200611.1 or MBE7199558.1

80. Lysophospholipase L1 (2-acylglycerophosphoglycerol, n-C14:0) (periplasm) (rxn08811_c0), EC 3.1.1.5
   1-Acyl-sn-glycero-3-phosphoglycerol tetradecanoyl + H2O ⇌ H+ + Glycerophosphoglycerol + Myristic acid  (cytosol)
   Genes: MBE7200611.1 or MBE7199558.1

81. Lysophospholipase L1 (2-acylglycerophosphoglycerol, n-C18:1) (periplasm) (rxn08816_c0), EC 3.1.1.5
   1-Acyl-sn-glycero-3-phosphoglycerol octadec-11-enoyl + H2O ⇌ H+ + Glycerophosphoglycerol + octadecenoate  (cytosol)
   Genes: MBE7200611.1 or MBE7199558.1

82. Lysophospholipase L2 (2-acylglycerophosphoglycerol, n-C16:1) (rxn08849_c0), EC 3.1.1.5
   H2O + 2-Acyl-sn-glycero-3-phosphoglycerol hexadec-9-enoyl ⇌ H+ + Glycerophosphoglycerol + hexadecenoate  (cytosol)
   Genes: MBE7200611.1 or MBE7199558.1

83. 2-acyl-glycerophospho-glycerol acyltransferase (n-C16:1) (rxn07964_c0), EC 2.3.1.40
   2-Acyl-sn-glycero-3-phosphoglycerol hexadec-9-enoyl + ATP + hexadecenoate → Phosphatidylglycerol dihexadec-9-enoyl + PPi + AMP + H+  (cytosol)
   Genes: MBE7203686.1 or MBE7204258.1 or MBE7203045.1 or MBE7203686.1 or MBE7204258.1 or MBE7203045.1

84. fatty-acid--CoA ligase (hexadecenoate), peroxisomal (rxn09450_c0)
   ATP + CoA + hexadecenoate → Hexadecenoyl-CoA + PPi + AMP  (cytosol)
   Genes: MBE7196963.1 or MBE7200634.1 or MBE7201150.1 or MBE7198687.1 or MBE7201605.1 or MBE7202325.1 or MBE7203696.1 or MBE7198250.1 or MBE7199250.1 or MBE7200938.1 or MBE7204727.1 or MBE7201855.1 or MBE7204674.1 or MBE7200205.1 or MBE7203619.1

85. Lysophospholipase L2 (2-acylglycerophosphoethanolamine, n-C16:1) (rxn08842_c0), EC 3.1.1.5
   2-Acyl-sn-glycero-3-phosphoethanolamine hexadec-9-enoyl + H2O ⇌ H+ + Glycerophosphoethanolamine + hexadecenoate  (cytosol)
   Genes: MBE7200611.1 or MBE7199558.1

86. Lysophospholipase L1 (2-acylglycerophosphoethanolamine, n-C14:1) (periplasm) (rxn08805_c0), EC 3.1.1.5
   1-Acyl-sn-glycero-3-phosphoethanolamine tetradec-7-enoyl + H2O ⇌ H+ + Glycerophosphoethanolamine + tetradecenoate  (cytosol)
   Genes: MBE7200611.1 or MBE7199558.1

87. 2-acyl-glycerophospho-ethanolamine acyltransferase (n-C14:1) (rxn07948_c0), EC 2.3.1.40
   tetradecenoate + 2-Acyl-sn-glycero-3-phosphoethanolamine tetradec-7-enoyl + ATP → phosphatidylethanolamine ditetradec-7-enoyl + PPi + AMP + H+  (cytosol)
   Genes: MBE7203686.1 or MBE7204258.1 or MBE7203045.1 or MBE7203686.1 or MBE7204258.1 or MBE7203045.1

88. 2-acyl-glycerophospho-glycerol acyltransferase (n-C18:1) (rxn07966_c0), EC 2.3.1.40
   octadecenoate + 2-Acyl-sn-glycero-3-phosphoglycerol octadec-11-enoyl + ATP → Phosphatidylglycerol dioctadec-11-enoyl + PPi + AMP + H+  (cytosol)
   Genes: MBE7203686.1 or MBE7204258.1 or MBE7203045.1 or MBE7203686.1 or MBE7204258.1 or MBE7203045.1

89. 2-acyl-glycerophospho-ethanolamine acyltransferase (n-C18:1) (rxn07952_c0), EC 2.3.1.40
   ATP + octadecenoate + 2-Acyl-sn-glycero-3-phosphoethanolamine octadec-11-enoyl → phosphatidylethanolamine dioctadec-11-enoyl + PPi + AMP + H+  (cytosol)
   Genes: MBE7203686.1 or MBE7204258.1 or MBE7203045.1 or MBE7203686.1 or MBE7204258.1 or MBE7203045.1

90. fatty-acid--CoA ligase (octadecenoate) (rxn09448_c0)
   ATP + CoA + octadecenoate → Octadecenoyl-CoA + PPi + AMP  (cytosol)
   Genes: MBE7196963.1 or MBE7200634.1 or MBE7201150.1 or MBE7198687.1 or MBE7201605.1 or MBE7202325.1 or MBE7203696.1 or MBE7198250.1 or MBE7199250.1 or MBE7200938.1 or MBE7204727.1 or MBE7201855.1 or MBE7204674.1 or MBE7200205.1 or MBE7203619.1

91. myristoyl-1-acylglycerol-3-phosphate O-acyltransferase (rxn10212_c0), EC 2.3.1.51
   H+ + Myristoyl-CoA + 1-tetradecanoyl-sn-glycerol 3-phosphate → CoA + 1,2-ditetradecanoyl-sn-glycerol 3-phosphate  (cytosol)
   Genes: MBE7204389.1

92. DNA replication (rxn13783_c0)
   → DNA replication  (cytosol)
   Genes: (MBE7197982.1 or MBE7202043.1) and (MBE7202930.1 or MBE7197963.1) and MBE7200732.1 and (MBE7203942.1 or MBE7201861.1) and (MBE7196369.1 or MBE7198024.1 or MBE7200389.1) and MBE7201058.1 and MBE7203982.1 and MBE7201503.1 and (MBE7204380.1 or MBE7202495.1 or MBE7203009.1)

93. aminopeptidase (rxn12637_c0), EC 3.4.13.18
   gly-asp-L + H2O ⇌ L-Aspartate + Glycine  (cytosol)
   Genes: MBE7200717.1 or MBE7201854.1 or MBE7199000.1 or MBE7200632.1 or MBE7196967.1 or MBE7202134.1

94. Gly-Phe aminopeptidase (rxn12846_c0), EC 3.4.11.2
   Gly-Phe + H2O ⇌ L-Phenylalanine + Glycine  (cytosol)
   Genes: MBE7200717.1 or MBE7201854.1 or MBE7199000.1 or MBE7200632.1 or MBE7196967.1 or MBE7202134.1

95. aminopeptidase (rxn12641_c0), EC 3.4.13.18
   H2O + L-alanylglycine ⇌ L-Alanine + Glycine  (cytosol)
   Genes: MBE7200717.1 or MBE7201854.1 or MBE7199000.1 or MBE7200632.1 or MBE7196967.1 or MBE7202134.1

96. Gly-Try aminopeptidase (rxn12847_c0), EC 3.4.11.2
   Gly-Tyr + H2O ⇌ L-Tyrosine + Glycine  (cytosol)
   Genes: MBE7200717.1 or MBE7201854.1 or MBE7199000.1 or MBE7200632.1 or MBE7196967.1 or MBE7202134.1

97. aminopeptidase (rxn12646_c0), EC 3.4.13.18
   Gly-Gln + H2O ⇌ Glycine + L-Glutamine  (cytosol)
   Genes: MBE7200717.1 or MBE7201854.1 or MBE7199000.1 or MBE7200632.1 or MBE7196967.1 or MBE7202134.1

98. Gly-Cys aminopeptidase (rxn12844_c0), EC 3.4.11.2
   Gly-Cys + H2O ⇌ Glycine + L-Cysteine  (cytosol)
   Genes: MBE7200717.1 or MBE7201854.1 or MBE7199000.1 or MBE7200632.1 or MBE7196967.1 or MBE7202134.1

99. methionyl aminopeptidase (rxn12634_c0)
   gly-glu-L + H2O ⇌ L-Glutamate + Glycine  (cytosol)
   Genes: MBE7200717.1 or MBE7201854.1 or MBE7199000.1 or MBE7200632.1 or MBE7196967.1 or MBE7202134.1

100. methionyl aminopeptidase (rxn12640_c0)
   H2O + ala-L-glu-L ⇌ L-Glutamate + L-Alanine  (cytosol)
   Genes: MBE7200717.1 or MBE7201854.1 or MBE7199000.1 or MBE7200632.1 or MBE7196967.1 or MBE7202134.1

101. gamma-glutamyltranspeptidase family protein (rxn02792_c0), EC 2.3.2.2
   L-Glutamate + H+ + L-3-Cyanoalanine → gamma-Glutamyl-3-aminopropiononitrile + H2O + CO2  (cytosol)
   Genes: MBE7198059.1 or MBE7203623.1 or MBE7204835.1 or MBE7204726.1 or MBE7204158.1

102. methionyl aminopeptidase (rxn12644_c0)
   H2O + ala-L-Thr-L ⇌ L-Threonine + L-Alanine  (cytosol)
   Genes: MBE7200717.1 or MBE7201854.1 or MBE7199000.1 or MBE7200632.1 or MBE7196967.1 or MBE7202134.1

103. aminopeptidase (rxn12639_c0), EC 3.4.13.18
   Ala-Gln + H2O ⇌ L-Alanine + L-Glutamine  (cytosol)
   Genes: MBE7200717.1 or MBE7201854.1 or MBE7199000.1 or MBE7200632.1 or MBE7196967.1 or MBE7202134.1

104. aminopeptidase (rxn12633_c0), EC 3.4.13.18
   H2O + ala-L-asp-L ⇌ L-Alanine + L-Aspartate  (cytosol)
   Genes: MBE7200717.1 or MBE7201854.1 or MBE7199000.1 or MBE7200632.1 or MBE7196967.1 or MBE7202134.1

105. aminopeptidase (rxn12642_c0), EC 3.4.13.18
   Ala-His + H2O ⇌ L-Alanine + L-Histidine  (cytosol)
   Genes: MBE7200717.1 or MBE7201854.1 or MBE7199000.1 or MBE7200632.1 or MBE7196967.1 or MBE7202134.1

106. methionyl aminopeptidase (rxn12636_c0)
   met-L-ala-L + H2O + H+ ⇌ L-Alanine + L-Methionine  (cytosol)
   Genes: MBE7200717.1 or MBE7201854.1 or MBE7199000.1 or MBE7200632.1 or MBE7196967.1 or MBE7202134.1

107. UDP-N-acetylmuramate-alanine ligase (rxn11251_c0)
   ATP + L-Alanine + UDP-MurNAc → H2O + ADP + Phosphate + UDP-N-acetylmuramoyl-L-alanine  (cytosol)

108. aminopeptidase (rxn12635_c0), EC 3.4.13.18
   H2O + Gly-Met ⇌ Glycine + L-Methionine  (cytosol)
   Genes: MBE7200717.1 or MBE7201854.1 or MBE7199000.1 or MBE7200632.1 or MBE7196967.1 or MBE7202134.1

109. Gly-Leu aminopeptidase (rxn12845_c0), EC 3.4.11.2
   Gly-Leu + H2O ⇌ Glycine + L-Leucine  (cytosol)
   Genes: MBE7200717.1 or MBE7201854.1 or MBE7199000.1 or MBE7200632.1 or MBE7196967.1 or MBE7202134.1

110. methionyl aminopeptidase (rxn12645_c0)
   H2O + gly-asn-L ⇌ Glycine + L-Asparagine  (cytosol)
   Genes: MBE7200717.1 or MBE7201854.1 or MBE7199000.1 or MBE7200632.1 or MBE7196967.1 or MBE7202134.1

111. O-Succinyl-L-homoserine succinate-lyase (adding cysteine) (rxn01816_c0), EC 2.5.1.48
   Cystathionine + Succinate + H+ ⇌ L-Cysteine + O-Succinyl-L-homoserine  (cytosol)
   Genes: MBE7199345.1 or MBE7198525.1

112. L-phenylalanine,tetrahydrobiopterin:oxygen oxidoreductase(4-hydroxylating) (rxn04989_c0), EC 1.14.16.1
   O2 + L-Phenylalanine + Tetrahydrobiopterin → 4a-Hydroxytetrahydrobiopterin + L-Tyrosine  (cytosol)
   Genes: MBE7204797.1

113. 4a-hydroxytetrahydrobiopterin hydro-lyase (rxn03236_c0), EC 4.2.1.96
   4a-Hydroxytetrahydrobiopterin ⇌ H2O + Dihydrobiopterin  (cytosol)
   Genes: MBE7201455.1 or MBE7198086.1 or MBE7198424.1 or MBE7202125.1

114. Sulfate adenyltransferase (rxn09240_c0)
   GTP + Sulfate + H2O + ATP → GDP + APS + Phosphate + PPi + H+  (cytosol)
   Genes: (MBE7202397.1 or MBE7204631.1) and (MBE7202396.1 or MBE7204632.1 or MBE7204005.1)

115. AMP,sulfite:thioredoxin-disulfide oxidoreductase(adenosine-5'-phosphosulfate-forming) (rxn05256_c0), EC 1.8.4.10
   APS + trdrd → AMP + H+ + Sulfite + trdox  (cytosol)
   Genes: MBE7204006.1 or MBE7204633.1

116. peptide-methionine:thioredoxin-disulfide S-oxidoreductase (rxn07438_c0), EC 1.8.4.12
   Peptide-L-methionine + H2O + trdox ⇌ Peptide-L-methionine (R)-S-oxide + trdrd  (cytosol)
   Genes: MBE7198663.1

117. O3-acetyl-L-serine:thiosulfate 2-amino-2-carboxyethyltransferase (reducing, L-cysteine-forming) (rxn05733_c0), EC 2.5.1.47, 2.5.1.49
   H2S2O3 + trdrd + O-Acetyl-L-serine → Acetate + Sulfite + trdox + H+ + L-Cysteine  (cytosol)
   Genes: MBE7200035.1 or MBE7199039.1

118. citrate oxaloacetate-lyase (forming acetate from the pro-S carboxymethyl group of citrate) (rxn00265_c0), EC 4.1.3.6
   Citrate ⇌ Acetate + Oxaloacetate  (cytosol)
   Genes: MBE7202932.1

119. threo-3-hydroxy-L-aspartate ammonia-lyase (rxn04011_c0), EC 4.3.1.16
   L-threo-3-Hydroxyaspartate ⇌ NH3 + Oxaloacetate  (cytosol)
   Genes: MBE7198533.1

120. hydrogen peroxide reductase (thioredoxin) (rxn09296_c0), EC 1.11.1.-
   H2O2 + trdrd → 2 H2O + trdox  (cytosol)
   Genes: MBE7203740.1

121. L-allo-threonine dehydrogenase (rxn08172_c0)
   L-Allothreonine + NADP ⇌ L-2-Amino-acetoacetate + NADPH + H+  (cytosol)
   Genes: MBE7202635.1

122. succinate dehyrdogenase (rxn10126_c0)
   FADH2 + Ubiquinone-8 → FAD + H+ + Ubiquinol-8  (cytosol)
   Genes: MBE7204864.1 or MBE7200034.1 or MBE7198691.1 or MBE7197609.1 or MBE7198690.1 or MBE7204865.1

123. 1-tetradecanoyl-sn-glycerol 3-phosphate O-acyltransferase (n-C14:0) (rxn08084_c0), EC 2.3.1.51
   1-tetradecanoyl-sn-glycerol 3-phosphate + H+ + Myristoyl-ACP → 1,2-ditetradecanoyl-sn-glycerol 3-phosphate + ACP  (cytosol)
   Genes: MBE7204389.1 or MBE7197127.1 or MBE7200909.1 or MBE7197535.1

124. 12-methyl-3-hydroxy-tetra-decanoyl-ACP hydro-lyase (rxn05377_c0), EC 4.2.1.0
   12-methyl-3-hydroxy-tetra-decanoyl-ACP ⇌ 12-methyl-trans-tetra-dec-2-enoyl-ACP + H2O  (cytosol)
   Genes: MBE7203849.1 or MBE7204118.1 or MBE7204476.1

125. 12-methyl-trans-tetra-dec-2-enoyl-ACP:NAD+ oxidoreductase (A-specific) (rxn05437_c0), EC 1.3.1.0
   NADH + H+ + 12-methyl-trans-tetra-dec-2-enoyl-ACP → 12-methyl-tetra-decanoyl-ACP + NAD  (cytosol)
   Genes: MBE7204743.1 or MBE7204108.1 or MBE7204747.1 or MBE7200766.1

126. 8-methyl-3-hydroxy-decanoyl-ACP hydro-lyase (rxn05369_c0), EC 4.2.1.0
   8-methyl-3-hydroxy-decanoyl-ACP ⇌ 8-methyl-trans-dec-2-enoyl-ACP + H2O  (cytosol)
   Genes: MBE7203849.1 or MBE7204118.1 or MBE7204476.1

127. 8-methyl-trans-dec-2-enoyl-ACP:NAD+ oxidoreductase (A-specific) (rxn05435_c0), EC 1.3.1.0
   NADH + H+ + 8-methyl-trans-dec-2-enoyl-ACP → 8-methyl-decanoyl-ACP + NAD  (cytosol)
   Genes: MBE7204743.1 or MBE7204108.1 or MBE7204747.1 or MBE7200766.1

128. diacylglycerol kinase (n-C14:1) (rxn08296_c0), EC 2.7.1.107
   1,2-Diacyl-sn-glycerol ditetradec-7-enoyl + ATP → 1,2-ditetradec-7-enoyl-sn-glycerol 3-phosphate + ADP  (cytosol)
   Genes: MBE7200271.1

129. anteisoheptadecanoyl-Diacylglycerol kinase (rxn10254_c0), EC 2.7.1.107
   1,2-Dianteisoheptadecanoyl-sn-glycerol + ATP ⇌ 1,2-dianteisoheptadecanoyl-sn-glycerol 3-phosphate + ADP  (cytosol)
   Genes: MBE7200271.1

130. 5-methyl-3-hydroxy-hexanoyl-ACP hydro-lyase (rxn05386_c0), EC 4.2.1.0
   5-methyl-3-hydroxy-hexanoyl-ACP ⇌ 5-methyl-trans-hex-2-enoyl-ACP + H2O  (cytosol)
   Genes: MBE7202191.1 or MBE7203849.1 or MBE7204118.1 or MBE7204476.1

131. 5-methyl-trans-hex-2-enoyl-ACP:NAD+ oxidoreductase (A-specific) (rxn05439_c0), EC 1.3.1.0
   NADH + H+ + 5-methyl-trans-hex-2-enoyl-ACP → 5-methyl-hexanoyl-ACP + NAD  (cytosol)
   Genes: MBE7204743.1 or MBE7204108.1 or MBE7204747.1 or MBE7200766.1

132. CDP-Diacylglycerol pyrophostatase (n-C14:1) (rxn08201_c0), EC 3.6.1.26
   CDP-1,2-ditetradec-7-enoylglycerol + H2O → CMP + H+ + 1,2-ditetradec-7-enoyl-sn-glycerol 3-phosphate  (cytosol)
   Genes: MBE7203875.1 or MBE7197344.1

133. Phosphatidylserine decarboxylase (n-C14:0) (rxn09198_c0), EC 4.1.1.65
   phosphatidylserine ditetradecanoyl + 2 H+ → phosphatidylethanolamine ditetradecanoyl + CO2  (cytosol)
   Genes: MBE7196398.1 or MBE7197328.1 or MBE7200715.1 or MBE7197804.1 or MBE7197570.1

134. 7-methyl-3-hydroxy-octanoyl-ACP hydro-lyase (rxn05390_c0), EC 4.2.1.0
   7-methyl-3-hydroxy-octanoyl-ACP ⇌ H2O + 7-methyl-trans-oct-2-enoyl-ACP  (cytosol)
   Genes: MBE7203849.1 or MBE7204118.1 or MBE7204476.1 or MBE7202191.1

135. 7-methyl-trans-oct-2-enoyl-ACP:NAD+ oxidoreductase (A-specific) (rxn05440_c0), EC 1.3.1.0
   NADH + 7-methyl-trans-oct-2-enoyl-ACP + H+ → NAD + 7-methyl-octanoyl-ACP  (cytosol)
   Genes: MBE7204743.1 or MBE7204108.1 or MBE7204747.1 or MBE7200766.1

136. CDP-Diacylglycerol pyrophostatase (n-C18:1) (rxn08205_c0), EC 3.6.1.26
   CDP-1,2-dioctadec-11-enoylglycerol + H2O → 1,2-dioctadec-11-enoyl-sn-glycerol 3-phosphate + CMP + H+  (cytosol)
   Genes: MBE7203875.1 or MBE7197344.1

137. diacylglycerol kinase (n-C18:1) (rxn08300_c0), EC 2.7.1.107
   1,2-Diacyl-sn-glycerol dioctadec-11-enoyl + ATP ⇌ ADP + 1,2-dioctadec-11-enoyl-sn-glycerol 3-phosphate  (cytosol)
   Genes: MBE7200271.1

138. ATP:L-selenomethione S-adenosyltransferase (rxn03264_c0), EC 2.5.1.6
   Selenomethionine + H2O + ATP → Se-Adenosylselenomethionine + Phosphate + PPi + H+  (cytosol)
   Genes: MBE7204644.1

139. (S)-Malate:oxygen oxidoreductase (rxn00264_c0), EC 1.1.3.3
   O2 + L-Malate → H2O2 + Oxaloacetate  (cytosol)
   Genes: MBE7196657.1 or MBE7197334.1 or MBE7197563.1

140. NAD kinase (dTTP) (rxn10060_c0), EC 2.7.1.23
   TTP + NAD → dTDP + NADP + H+  (cytosol)
   Genes: MBE7204762.1

141. palmitoyl-lipoteichoic acid synthesis (n=24), linked, N-acetylglucosamine substituted (rxn10307_c0), EC 2.7.8.-
   24 UDP-N-acetylglucosamine + Palmitoyllipoteichoic acid (n=24), linked, unsubstituted ⇌ Palmitoyllipoteichoic acid (n=24), linked, N-acetyl-D-glucosamine + 24 UDP  (cytosol)
   Genes: MBE7201271.1

142. methionyl aminopeptidase (rxn12638_c0)
   gly-pro-L + H2O → L-Proline + Glycine  (cytosol)
   Genes: MBE7200717.1 or MBE7201854.1 or MBE7199000.1 or MBE7200632.1 or MBE7196967.1 or MBE7202134.1

143. proline oxidase (rxn13741_c0), EC 1.5.1.2
   L-Proline + Ubiquinone-8 → H+ + 1-Pyrroline-5-carboxylate + Ubiquinol-8  (cytosol)
   Genes: MBE7198002.1

144. FACOAL150(anteiso) (rxn05248_c0), EC 6.2.1.3
   fa4 + ATP + CoA → fa4coa + PPi + AMP  (cytosol)
   Genes: MBE7196963.1 or MBE7200634.1 or MBE7201150.1 or MBE7198687.1 or MBE7201605.1 or MBE7202325.1 or MBE7203696.1 or MBE7198250.1 or MBE7199250.1 or MBE7200938.1 or MBE7204727.1 or MBE7201855.1 or MBE7204674.1 or MBE7200205.1 or MBE7203619.1

145. anteisopentadecanoyl-1-acylglycerol-3-phosphate O-acyltransferase (rxn10218_c0), EC 2.3.1.51
   1-anteisopentadecanoyl-sn-glycerol 3-phosphate + fa4coa → CoA + H+ + 1,2-dianteisopentadecanoyl-sn-glycerol 3-phosphate  (cytosol)
   Genes: MBE7204389.1

146. anteisopentadecanoyl-Diacylglycerol kinase (rxn10257_c0), EC 2.7.1.107
   1,2-Dianteisopentadecanoyl-sn-glycerol + ATP ⇌ 1,2-dianteisopentadecanoyl-sn-glycerol 3-phosphate + ADP  (cytosol)
   Genes: MBE7200271.1

147. 3-hydroxyacyl-[acyl-carrier-protein] dehydratase (n-C4:0) (rxn07981_c0), EC 4.2.1.58
   (R)-3-Hydroxyacyl-[acyl-carrier protein] ⇌ H2O + But-2-enoyl-[acyl-carrier protein]  (cytosol)
   Genes: MBE7203849.1 or MBE7204118.1 or MBE7204476.1

148. lactate oxidation (rxn08792_c0), EC 1.1.2.3
   L-Lactate + Ubiquinone-8 → Pyruvate + Ubiquinol-8  (cytosol)
   Genes: MBE7203863.1 or MBE7204383.1 or MBE7197709.1 or MBE7197845.1